Selenocompound metabolism in Gardnerella vaginalis
Subsystem of 2702.269 (emmamglass/bacterialvaginosis_interactions), a genome-scale metabolic model of Gardnerella vaginalis. It holds 4 reactions and 11 genes.
The model file names no subsystems; reactions are grouped by the subsystem or pathway that their identifiers have in BiGG, VMH, KEGG or MetaCyc, so a group may be only a fragment of its pathway.
Identifiers like tsm:ASU32_13775 are KEGG genes, often of other species, which seem to stand in for this genome's matching genes.

1. Hydrogen selenide:NADP+ oxidoreductase (rxn32752_c), EC 1.8.1.-, 1.8.1.9
   Selenite + 3 NADPH + 4 H+ ⇌ 3 H2O + 3 NADP + Selenide  (cytosol)
   Genes: tsm:ASU32_13775 or tvo:TVG1183005 or gvg:HMPREF0421_20118 or cmr:Cycma_1744

2. methaneselenol:NADP+ oxidoreductase (rxn16213_c), EC 1.8.1.9
   Methylselenic acid + 2 NADPH + 3 H+ ⇌ Methaneselenol + 2 H2O + 2 NADP  (cytosol)
   Genes: tsm:ASU32_13775 or tvo:TVG1183005 or gvg:HMPREF0421_20118 or cmr:Cycma_1744

3. 5-methyltetrahydropteroyltri-L-glutamate:L-selenohomocysteine Se-methyltransferase (rxn16206_c), EC 2.1.1.13, 2.1.1.14
   Selenohomocysteine + 5-Methyltetrahydropteroyltri-L-glutamate ⇌ Selenomethionine + Tetrahydropteroyltri-L-glutamate  (cytosol)
   Genes: gvh:HMPREF9231_0819 or daa:AKL17_2636

4. ATP:selenate adenylyltransferase (rxn23129_c), EC 2.7.7.4
   Selenate + ATP ⇌ PPi + Adenylylselenate  (cytosol)
   Genes: azt:TSH58p_03810 or gak:X907_0578 or pmob:HG718_01310 or rpe:RPE_1761 or abq:ABAZ39_06030

Genes: tsm:ASU32_13775, tvo:TVG1183005, gvg:HMPREF0421_20118, cmr:Cycma_1744, gvh:HMPREF9231_0819, daa:AKL17_2636, azt:TSH58p_03810, gak:X907_0578, pmob:HG718_01310, rpe:RPE_1761, abq:ABAZ39_06030